Pathway: Other glycan degradation - Rhizobium sp. S41
KEGG pathway rhv00511
Organism: Rhizobium sp. S41 (Prokaryotes > Bacteria > Alphaproteobacteria > Rhizobium)
Genes are placed on KEGG's reference pathway by orthology. The organism may not use every step.
Class: Metabolism > Glycan biosynthesis and metabolism

[Genes]
* BA939_07585: beta-N-acetylhexosaminidase [K12373; EC 3.2.1.52]
* BA939_01905: beta-mannosidase [K01192; EC 3.2.1.25]
* BA939_07480: beta-mannosidase [K01192; EC 3.2.1.25]
